SRR9206081.asm1 (Gibbons-Lab/2021_microbiome_course_data): One carbon pool by folate
Organism: an organism or community that the file does not name
3 reactions and 4 genes.
The model file names no subsystems; reactions are grouped by the subsystem or pathway that their identifiers have in BiGG, VMH, KEGG or MetaCyc, so a group may be only a fragment of its pathway.

- 7,8-Dihydrofolate + H+ + NADH → NAD+ + 5,6,7,8-Tetrahydrofolate in the cytosol. Dihydrofolate reductase (NAD+) (EC 1.5.1.3), encoded by k141_133_166.
- S Aminomethyldihydrolipoylprotein CH6NS2X + 5,6,7,8-Tetrahydrofolate → Dihydrolipolprotein H2S2X + 5,10-Methylenetetrahydrofolate + Ammonium in the cytosol. Glycine cleavage complex (EC 2.1.2.10), encoded by k141_136_6 or (k141_136_6 and k141_23_4).
- N1-(5-Phospho-D-ribosyl)glycinamide + H2O + 5,10-Methenyltetrahydrofolate → N2-Formyl-N1-(5-phospho-D-ribosyl)glycinamide + 2 H+ + 5,6,7,8-Tetrahydrofolate in the cytosol. FGFT_1, encoded by k141_142_58.

Genes: k141_133_166, k141_142_58, k141_136_6, k141_23_4